One subsystem of Pseudomonas_SEED_model (SystemsBioinformatics/pub-data), a genome-scale metabolic model of Pseudomonas putida KT2440: 6 reactions and 6 genes.
The model file names no subsystems; reactions are grouped by the subsystem or pathway that their identifiers have in BiGG, VMH, KEGG or MetaCyc, so a group may be only a fragment of its pathway.

1. Biotinyl 5 AMP apo carboxylase ligase AMP forming, EC 6.3.4.10, 6.3.4.11, 6.3.4.15
   Biotinyl-5-AMP + Apo-[carboxylase] <=> H+ + AMP + Holo-[carboxylase]  (cytosol_0)
   Genes: PP_2237
   Note: PROTEIN_ASSOCIATION:PP_2237

2. biotin CoA ligase AMP forming, EC 6.2.1.11, 6.3.4.10, 6.3.4.11
   PPi + Biotinyl-5-AMP => ATP + BIOT  (cytosol_0)
   Genes: PP_2237
   Note: PROTEIN_ASSOCIATION:PP_2237

3. N6 D Biotinyl L lysine amidohydrolase, EC 3.5.1.12
   H2O + Biocytin <=> BIOT + L-Lysine  (cytosol_0)
   Genes: PP_5186 or PP_3571
   Note: PROTEIN_ASSOCIATION:(PP_5186 or PP_3571)

4. 6 Carboxyhexanoyl CoA L alanine C carboxyhexanoyltransferase decarboxylating, EC 2.3.1.47
   H+ + L-Alanine + Pimeloyl-CoA => CoA + CO2 + 8-Amino-7-oxononanoate  (cytosol_0)
   Genes: PP_0363
   Note: PROTEIN_ASSOCIATION:PP_0363

5. S Adenosyl L methionine 8 amino 7 oxononanoate aminotransferase, EC 2.6.1.62
   S-Adenosyl-L-methionine + 8-Amino-7-oxononanoate <=> 7-8-Diaminononanoate + S-Adenosyl-4-methylthio-2-oxobutanoate  (cytosol_0)
   Genes: PP_4984
   Note: PROTEIN_ASSOCIATION:PP_4984

6. 7 8 Diaminononanoate carbon dioxide cyclo ligase, EC 6.3.3.3
   ATP + CO2 + 7-8-Diaminononanoate => 3 H+ + ADP + Phosphate + Dethiobiotin  (cytosol_0)
   Genes: PP_0366
   Note: PROTEIN_ASSOCIATION:PP_0366

Genes: PP_2237, PP_5186, PP_3571, PP_4984, PP_0366, PP_0363

Subsystem: Biotin metabolism